ML_bin_5_pep (JianfengLiu1/Biohydrogen_GEMs_iMeta): Alanine and Aspartate Metabolism
Organism: an organism or community that the file does not name
8 reactions and 8 genes.
The model file names no subsystems; reactions are grouped by the subsystem or pathway that their identifiers have in BiGG, VMH, KEGG or MetaCyc, so a group may be only a fragment of its pathway.

1. Alanine racemase, EC 5.1.1.1
   L-Alanine <=> D-Alanine  (cytosol)
   Genes: ML_bin_5_GM001464 or ML_bin_5_GM001951
   Rhea 20249, 20250; KEGG R00401; MetaNetX MNXR95693

2. L-asparaginase, EC 3.5.1.1, 3.5.1.38, 3.5.5.4
   L-Asparagine + H2O => L-Aspartate + Ammonium  (periplasm)
   Genes: ML_bin_5_GM000593
   Rhea 21016, 21017; KEGG R00485; MetaNetX MNXR96056

3. Aspartate racemase, EC 5.1.1.13
   D-Aspartate <=> L-Aspartate  (cytosol)
   Genes: ML_bin_5_GM000694
   Rhea 14973, 14974; KEGG R00491; MetaNetX MNXR96097

4. Asparagine synthase (glutamine-hydrolysing), EC 6.3.5.4
   L-Aspartate + ATP + L-Glutamine + H2O => AMP + L-Asparagine + L-Glutamate + H+ + Diphosphate  (cytosol)
   Genes: ML_bin_5_GM001311
   Rhea 12228, 12229; KEGG R00578; MetaNetX MNXR96059

5. L-asparaginase, EC 3.5.1.1, 3.5.1.38, 3.5.5.4
   L-Asparagine + H2O => L-Aspartate + Ammonium  (cytosol)
   Genes: ML_bin_5_GM000593
   Rhea 21016, 21017; KEGG R00485; MetaNetX MNXR96056

6. Asparagine synthetase, EC 6.3.1.1, 6.3.5.4
   L-Aspartate + ATP + Ammonium => AMP + L-Asparagine + H+ + Diphosphate  (cytosol)
   Genes: ML_bin_5_GM000593
   Rhea 11372, 11373; KEGG R00483; MetaNetX MNXR96060

7. L-aspartate oxidase, EC 1.4.3.16, 1.4.3.2
   L-Aspartate + H2O + O2 => Hydrogen peroxide + Ammonium + Oxaloacetate  (cytosol)
   Genes: ML_bin_5_GM000210
   Rhea 19025, 19026; KEGG R00357; MetaNetX MNXR96088

8. Aspartate transaminase, EC 2.6.1.1
   2-Oxoglutarate + L-Aspartate <=> L-Glutamate + Oxaloacetate  (cytosol)
   Genes: ML_bin_5_GM000396 or ML_bin_5_GM001094
   Rhea 21824, 21825; KEGG R00355; MetaNetX MNXR96079

Genes: ML_bin_5_GM001464, ML_bin_5_GM001951, ML_bin_5_GM000593, ML_bin_5_GM001311, ML_bin_5_GM000210, ML_bin_5_GM000694, ML_bin_5_GM000396, ML_bin_5_GM001094